Glyoxylate and dicarboxylate metabolism in Leptospira borgpetersenii serovar Hardjo-bovis str. L550
Subsystem of 355276.3 (emmamglass/PATHGENN), a genome-scale metabolic model of Leptospira borgpetersenii serovar Hardjo-bovis str. L550. It holds 7 reactions and 14 genes.
The model file names no subsystems; reactions are grouped by the subsystem or pathway that their identifiers have in BiGG, VMH, KEGG or MetaCyc, so a group may be only a fragment of its pathway.
Gene identifiers with a prefix, such as lbl:LBL_1816, appear to be sequence matches in KEGG and can belong to other species.

1. CAT (rxn31381_c), EC 1.11.1.21, 1.11.1.6
   2 H2O2 -> 2 H2O + O2  (cytosol)
   Genes: lbl:LBL_1816 or sauo:BV401_39280

2. (2R)-ethylmalonyl-CoA CoA-carbonylmutase (rxn16151_c), EC 5.4.99.63
   (2R)-ethylmalonyl-CoA <-> (2S)-Methylsuccinyl-CoA  (cytosol)
   Genes: lbj:LBJ_4062

3. Phosphoglycolate Phosphatase, Glyoxysomal (rxn35247_c), EC 3.1.3.18
   2-Phosphoglycolate + H2O -> Phosphate + Glycolate  (cytosol)
   Genes: lbj:LBJ_2007 or roo:G5S37_20100

4. rxn03440 (rxn03440_c), EC 4.2.1.148
   L-erythro-3-Methylmalyl-CoA <-> Mesaconyl-CoA + H2O  (cytosol)
   Genes: lbl:LBL_1859

5. Ethylmalonyl-Coa:Nadp+ Oxidoreductase (Decarboxylating) (rxn16150_c), EC 1.3.1.85
   Ethylmalonyl-CoA + NADP <-> NADPH + CO2 + Crotonyl-CoA  (cytosol)
   Genes: lbl:LBL_0505

6. Aminomethyltransferase (rxn19763_c), EC 1.4.4.2, 1.8.1.4, 2.1.2.10
   NAD + Glycine + Tetrahydrofolate <-> NADH + CO2 + NH3 + 5-10-Methylenetetrahydrofolate  (cytosol)
   Genes: lbj:LBJ_2732 or lbl:LBL_2121 or lbl:LBL_0340 or lbj:LBJ_2037 or lbl:LBL_1389 or lbj:LBJ_2731

7. Nad+ Oxidoreductase (rxn33328_c), EC 1.17.1.9, 1.2.1.2
   NAD + Formate -> NADH + CO2  (cytosol)
   Genes: mad:HP15_4172